One subsystem of AGORA2 Bacteroides vulgatus ERR2221256, a genome-scale metabolic model of Bacteroides vulgatus ERR2221256, version 2.01: 4 reactions.

1. H+/K+ Gastric/Non-Gastric P-ATPase And ABC ATPase, periplasmatic, EC 3.6.3.10, 3.6.3.12
   ATP [cytosol] + H2O [cytosol] + potassium [periplasm] -> ADP [cytosol] + H+ [periplasm] + potassium [cytosol] + phosphate [cytosol]

2. Beta-2-1 fructan degradation, extracellular, periplasmatic
   2 H2O + Kestose (2 fru, 1 glc inulin-type fructo-oligosaccharide) -> 2 D-Fructose + D-glucose  (periplasm)

3. Beta-2-1 fructan degradation, extracellular, periplasmatic
   4 H2O + Kestopentaose (4 fru, 1 glc inulin-type fructo-oligosaccharide) -> 4 D-Fructose + D-glucose  (periplasm)

4. Beta-2-1 fructan degradation, extracellular, periplasmatic
   3 H2O + Kestotetraose (3 fru, 1 glc inulin-type fructo-oligosaccharide) -> 3 D-Fructose + D-glucose  (periplasm)

Subsystem: Drug metabolism